MetaCyc:vitamin E biosynthesis (tocopherols) in an organism or community that the file does not name
Subsystem of Model Exported from COBRA Toolbox (emilpaulitz/PCM), a genome-scale metabolic model of an organism or community that the file does not name. It holds 12 reactions and 5 genes.

reaction | equation | compartment | EC | gene rule | PMID
4-hydroxyphenylpyruvate:oxygen oxidoreductase (hydroxylating,decarboxylating); 1.13.11.27 | O2, oxygen + 3-(4-Hydroxyphenyl)pyruvate + 7.53333 prot_P93836 => Homogentisate + CO2, carbon dioxide | chloroplast | 1.13.11.27 | At1g06570 | -
phytyl-diphosphate:homogentisate phytyltransferase (decarboxylating) | Homogentisate + [PR010401] Phytyl_diphosphate + 5.83112 prot_Q8VWJ1 => Diphosphate, Pyrophosphate + 2-Methyl-6-phytylquinol + CO2, carbon dioxide | chloroplast | 2.5.1.115 | At2g18950 | -
S-adenosyl-L-methionine:2-methyl-6-phytyl-1,4-benzoquinol C3-methyltransferase | 2-Methyl-6-phytylquinol + S-Adenosylmethionine + 0.150496 prot_Q9LY74 => H+, proton + 2,3-Dimethyl-5-phytylquinol + Adenosylhomocysteine | chloroplast | 2.1.1.295 | At3g63410 | -
S-adenosyl-L-methionine:2-methyl-6-phytyl-1,4-benzoquinol C3-methyltransferase (reversible) | H+, proton + 2,3-Dimethyl-5-phytylquinol + Adenosylhomocysteine + 0.194986 prot_Q9LY74 => 2-Methyl-6-phytylquinol + S-Adenosylmethionine | chloroplast | 2.1.1.295 | At3g63410 | -
delta-tocopherol lyase (decyclizing) | 2-Methyl-6-phytylquinol + 0.625611 prot_Q94FY7 => delta-Tocopherol | chloroplast | 5.5.1.24 | At4g32770 | -
delta-tocopherol lyase (decyclizing) (reversible) | delta-Tocopherol + 0.754851 prot_Q94FY7 => 2-Methyl-6-phytylquinol | chloroplast | 5.5.1.24 | At4g32770 | -
S-adenosyl-L-methionine:delta-tocopherol 5-O-methyltransferase | delta-Tocopherol + S-Adenosylmethionine + 352546 prot_Q9ZSK1 => H+, proton + beta-Tocopherol + Adenosylhomocysteine | chloroplast | 2.1.1.95 | At1g64970 | -
(reversible) | H+, proton + alpha-Tocopherol + Adenosylhomocysteine + 0.447731 prot_standard => beta-Tocopherol + S-Adenosylmethionine | chloroplast | - | - | -
rxn07339 | beta-Tocopherol + S-Adenosylmethionine + 0.447731 prot_standard => H+, proton + alpha-Tocopherol + Adenosylhomocysteine | chloroplast | - | - | -
S-adenosyl-L-methionine:gamma-tocopherol 5-O-methyltransferase | gamma-Tocopherol + S-Adenosylmethionine + 3525.46 prot_Q9ZSK1 => H+, proton + alpha-Tocopherol + Adenosylhomocysteine | chloroplast | 2.1.1.95 | At1g64970 | -
gamma-tocopherol lyase (decyclizing) | 2,3-Dimethyl-5-phytylquinol + 0.506237 prot_Q94FY7 => gamma-Tocopherol | chloroplast | 5.5.1.24 | At4g32770 | -
gamma-tocopherol lyase (decyclizing) (reversible) | gamma-Tocopherol + 0.677927 prot_Q94FY7 => 2,3-Dimethyl-5-phytylquinol | chloroplast | 5.5.1.24 | At4g32770 | -